One subsystem of AGORA2 Streptococcus sanguinis SK1, a genome-scale metabolic model of Streptococcus sanguinis SK1, version 2.01: 4 reactions and 2 genes.

1. Chloramphenicol Microbiota nitroreduction
   Chloramphenicol + H+ + NADPH <-> H2O + NADP+ + Nitrosochloramphenicol  (cytosol)
   Genes: 888807.3.498.peg

2. Clonazepam Microbiota nitroreduction
   Clonazepam + 3 H+ + 3 NADPH <-> 7-Aminoclonazepam + 2 H2O + 3 NADP+  (cytosol)
   Genes: 888807.3.498.peg

3. Cytidine Deaminase (Gemcitabine)
   Gemcitabine + H2O + H+ -> 2,2-Difluorodeoxyuridine + Ammonium  (cytosol)
   Genes: 888807.3.724.peg

4. Nitrazepam Microbiota nitroreduction
   3 H+ + 3 NADPH + Nitrazepam, Benzalin, Neozepam <-> 7-Amino Nitrozepam + 2 H2O + 3 NADP+  (cytosol)
   Genes: 888807.3.498.peg

Subsystem: Drug metabolism